Lipids in an organism or community that the file does not name
Subsystem of P3_G12 (Mvgnu/glyclact), a genome-scale metabolic model of an organism or community that the file does not name. It holds 12 reactions and 9 genes.
The model file names no subsystems; reactions are grouped by the subsystem or pathway that their identifiers have in BiGG, VMH, KEGG or MetaCyc, so a group may be only a fragment of its pathway.

reaction | equation | compartment | EC | gene rule | PMID
Acetyl CoA C acyltransferase  decanoyl CoA | Acetyl-CoA + Decanoyl CoA <=> 3-Oxododecanoyl-CoA + Coenzyme A | cytosol | 2.3.1.16 | - | -
Acetyl CoA C acyltransferase  dodecanoyl CoA | Acetyl-CoA + Dodecanoyl CoA n C120CoA <=> 3-Oxotetradecanoyl-CoA + Coenzyme A | cytosol | - | - | -
Acyl CoA dehydrogenase  2 methylbutnoyl CoA | 2 2-Methylbutanoyl-CoA + O2 => 2 Trans-2-Methylbut-2-enoyl-CoA + 2 H2O | cytosol | 1.3.99.2 | LHLLFIHP_03011 or LHLLFIHP_03298 | -
Acyl CoA dehydrogenase  decanoyl CoA | Decanoyl CoA + Nicotinamide adenine dinucleotide <=> Trans-Dec-2-enoyl-CoA + H+ + Nicotinamide adenine dinucleotide - reduced | cytosol | 1.3.99.3 | LHLLFIHP_03131 or LHLLFIHP_03188 | -
Acyl CoA dehydrogenase  dodecanoyl CoA | Dodecanoyl CoA n C120CoA + Nicotinamide adenine dinucleotide <=> H+ + Nicotinamide adenine dinucleotide - reduced + Trans Dodec 2 enoyl CoA | cytosol | - | LHLLFIHP_03131 or LHLLFIHP_03188 | -
3 hydroxyacyl CoA dehydratase  3 hydroxydodecanoyl CoA | (S)-3-Hydroxydodecanoyl-CoA <=> H2O + Trans Dodec 2 enoyl CoA | cytosol | 4.2.1.17, 4.2.1.74 | LHLLFIHP_00111 | -
Acyl-CoA dehydrogenase (hexadecanoyl-CoA) | Nicotinamide adenine dinucleotide + Palmitoyl-CoA (n-C16:0CoA) <=> H+ + Trans-Hexadec-2-enoyl-CoA + Nicotinamide adenine dinucleotide - reduced | cytosol | - | LHLLFIHP_03131 or LHLLFIHP_03188 | -
Enoyl CoA hydratase  bacterial | 2-Methylprop-2-enoyl-CoA + H2O + H+ <=> S 3 Hydroxyisobutyryl CoA C25H38N7O18P3S | cytosol | 4.2.1.17 | LHLLFIHP_00111 | -
3 hydroxyacyl CoA dehydrogenase  acetoacetyl CoA | Acetoacetyl-CoA + H+ + Nicotinamide adenine dinucleotide - reduced <=> S 3 Hydroxybutyryl CoA + Nicotinamide adenine dinucleotide | cytosol | 1.1.1.35 | LHLLFIHP_03239 | -
3 hydroxyacyl CoA dehydratase  3 hydroxybutanoyl CoA | S 3 Hydroxybutyryl CoA <=> Crotonoyl-CoA + H2O | cytosol | 4.2.1.150, 4.2.1.17, 4.2.1.55 | LHLLFIHP_00111 | -
3 hydroxyacyl CoA dehydrogenase | 3-Hydroxy-2-methylpropanoate + Nicotinamide adenine dinucleotide => H+ + S Methylmalonate semialdehyde + Nicotinamide adenine dinucleotide - reduced | cytosol | - | - | -
B-ketoacyl synthetase (n-C14:0) | Acetyl-CoA + 17 H+ + 6 Malonyl CoA + 12 Nicotinamide adenine dinucleotide phosphate - reduced => 6 CO2 + 7 Coenzyme A + 5 H2O + 12 Nicotinamide adenine dinucleotide phosphate + Tetradecanoate (n-C14:0) | cytosol | 2.3.1.41 | (LHLLFIHP_01388 and LHLLFIHP_01791) or (LHLLFIHP_00103 and LHLLFIHP_01388 and LHLLFIHP_01791) | -